One subsystem of Generated by homology with MetaCyc database (JunGeng/Microbiota-D3), a genome-scale metabolic model of an organism or community that the file does not name: 4 reactions and 6 genes.

1. dihydroorotase;dihydrooratase, EC 3.5.2.3
   (S)-dihydroorotate + H2O <=> N-carbamoyl-L-aspartate + H+  (system)
   Genes: WP_003497991.1 or WP_003507638.1

2. aspartate carbamoyltransferase;aspartate transcarbamylase, EC 2.1.3.2
   carbamoyl phosphate + L-aspartate <=> N-carbamoyl-L-aspartate + H+ + phosphate  (system)
   Genes: WP_003507638.1

3. carbamoyl phosphate synthase;carbamoyl-phosphate synthetase;carbamoyl phosphate synthetase;glutamine-dependent carbamoyl-phosphate synthase;carbamoyl-phosphate synthase (glutamine-hydrolysing), EC 6.3.5.5
   2 ATP + L-glutamine + hydrogencarbonate + H2O => 2 ADP + carbamoyl phosphate + L-glutamate + 2 H+ + phosphate  (system)
   Genes: WP_003497243.1 or WP_003501353.1 or WP_003507638.1 or WP_044911138.1

4. orotate phosphoribosyltransferase, EC 2.4.2.10
   orotidine 5'-phosphate + diphosphate <=> orotate + 5-phospho-alpha-D-ribose 1-diphosphate  (system)
   Genes: WP_003499189.1

Subsystem: UMP biosynthesis I